Oxidative phosphorylation in Yarrowia lipolytica CLIB122
Subsystem of blankName (SysBioChalmers/Yarrowia_Multifactor), a genome-scale metabolic model of Yarrowia lipolytica CLIB122. It holds 13 reactions and 41 genes.

reaction | equation | compartment | EC | gene rule | PMID
inorganic diphosphatase | diphosphate + H2O + 0.035078 prot_Q6CC75 => H+_p+1 + 2 phosphate | cytoplasm | - | YALI0C11803g | -
ATP synthase | 4 H+_p+1 [cytoplasm] + ADP [mitochondrion] + phosphate [mitochondrion] => H2O [mitochondrion] + 3 H+_p+1 [mitochondrion] + ATP [mitochondrion] | several | - | NP_075432 and NP_075433 and NP_075437 and YALI0F03179g and YALI0F02893g and YALI0D22022g and YALI0D12584g and YALI0D11814g and YALI0B06831g and YALI0F04774g and YALI0B03982g and YALI0D17490g and YALI0F20306g and YALI0E32164g | -
ferrocytochrome-c:oxygen oxidoreductase | 2 H+_p+1 [mitochondrion] + 4 ferrocytochrome c [mitochondrion] + oxygen [mitochondrion] => 2 H+_p+1 [cytoplasm] + 4 ferricytochrome c [mitochondrion] + 2 H2O [mitochondrion] | several | - | YALI0D18568g and NP_075438 and NP_075434 and YALI0F04114g and YALI0E19723g and YALI0F03201g and YALI0E10144g and YALI0E16709g and YALI0F04103g and YALI0E12628g and YALI0D09273g and YALI0F03567g | -
ATP synthase | 4 H+_p+1 [cytoplasm] + ADP [mitochondrion] + phosphate [mitochondrion] + 0.297335 prot_B5FVB8 [cytoplasm] => H2O [mitochondrion] + 3 H+_p+1 [mitochondrion] + ATP [mitochondrion] | several | - | YALI0B21527g | -
ferrocytochrome-c:oxygen oxidoreductase | 2 ferricytochrome c [mitochondrion] + 1.5 H+_p+1 [mitochondrion] + ubiquinol-6 [mitochondrion] => 1.5 H+_p+1 [cytoplasm] + 2 ferrocytochrome c [mitochondrion] + ubiquinone-6 [mitochondrion] | several | - | NP_075443 and YALI0A14806g and YALI0E34037g and YALI0A02915g and YALI0F24673g and YALI0B01540g and YALI0C12210g and YALI0F01771g and YALI0A17468g and YALI0F08613g and YALI0D09273g | -
NADH dehydrogenase, cytosolic/mitochondrial | H+_p+1 [cytoplasm] + NADH [cytoplasm] + ubiquinone-6 [mitochondrion] + 7.44894 prot_F2Z699 [cytoplasm] => NAD [cytoplasm] + ubiquinol-6 [mitochondrion] | several | - | YALI0F25135g | -
ferrocytochrome-c:hydrogen-peroxide oxidoreductase | 2 ferrocytochrome c [mitochondrion] + hydrogen peroxide [mitochondrion] + 0.00522861 prot_Q6C0Z6 [cytoplasm] + 0.00166097 prot_Q6C9Q0 [cytoplasm] => 2 ferricytochrome c [mitochondrion] + 2 H2O [mitochondrion] | several | - | YALI0D09273g and YALI0F20504g | -
NADH:ubiquinone oxidoreductase | H+_p+1 [mitochondrion] + NADH [mitochondrion] + ubiquinone-6 [mitochondrion] + 7.44894 prot_F2Z699 [cytoplasm] => NAD [mitochondrion] + ubiquinol-6 [mitochondrion] | several | - | YALI0F25135g | - Closed in the default model.
NADH dehydrogenase (complex I) | 5 H+_p+1 [mitochondrion] + NADH [mitochondrion] + ubiquinone-6 [mitochondrion] => 4 H+_p+1 [cytoplasm] + NAD [mitochondrion] + ubiquinol-6 [mitochondrion] | several | - | - | -
inorganic diphosphatase | diphosphate + H2O + 0.0343376 prot_Q6C1T4 => H+_p+1 + 2 phosphate | cytoplasm | - | YALI0F13541g | -
inorganic diphosphatase | diphosphate [mitochondrion] + H2O [mitochondrion] + 0.035078 prot_Q6CC75 [cytoplasm] => H+_p+1 [mitochondrion] + 2 phosphate [mitochondrion] | several | - | YALI0C11803g | -
inorganic diphosphatase | diphosphate [mitochondrion] + H2O [mitochondrion] + 0.0343376 prot_Q6C1T4 [cytoplasm] => H+_p+1 [mitochondrion] + 2 phosphate [mitochondrion] | several | - | YALI0F13541g | -
FAD:ubiquinone oxidoreductase | ubiquinone-6 + FADH2 => ubiquinol-6 + FAD | mitochondrion | - | - | -

Genes: NP_075432, NP_075433, NP_075437, YALI0F03179g, YALI0F02893g, YALI0D22022g, YALI0D12584g, YALI0D11814g, YALI0B06831g, YALI0F04774g, YALI0B03982g, YALI0D17490g, YALI0F20306g, YALI0E32164g, YALI0B21527g, YALI0D09273g, YALI0F20504g, YALI0D18568g, NP_075438, NP_075434, YALI0F04114g, YALI0E19723g, YALI0F03201g, YALI0E10144g, YALI0E16709g, YALI0F04103g, YALI0E12628g, YALI0F03567g, NP_075443, YALI0A14806g, YALI0E34037g, YALI0A02915g, YALI0F24673g, YALI0B01540g, YALI0C12210g, YALI0F01771g, YALI0A17468g, YALI0F08613g, YALI0C11803g, YALI0F13541g, YALI0F25135g